lane122s000532_bin.1.p (franciscozorrilla/soil_auxo): Citric Acid Cycle
Organism: an organism or community that the file does not name
10 reactions and 14 genes.
The model file names no subsystems; reactions are grouped by the subsystem or pathway that their identifiers have in BiGG, VMH, KEGG or MetaCyc, so a group may be only a fragment of its pathway.

1. Fumarate reductase, EC 1.3.99.1
   2-Demethylmenaquinol 8 + Fumarate => 2-Demethylmenaquinone 8 + Succinate  (cytosol)

2. Succinyl-CoA synthetase (ADP-forming), EC 6.2.1.5
   ATP + CoA + Succinate <=> ADP + Phosphate + Succinyl-CoA  (cytosol)
   Genes: NODE_1_length_1542392_cov_147_430823_1052 and NODE_1_length_1542392_cov_147_430823_1053

3. Fumarase, EC 4.2.1.2
   Fumarate + H2O <=> L-Malate  (cytosol)
   Genes: NODE_2_length_1413223_cov_135_813849_839

4. Malate dehydrogenase, EC 1.1.1.299, 1.1.1.37
   L-Malate + NAD+ <=> H+ + NADH + Oxaloacetate  (cytosol)
   Genes: NODE_1_length_1542392_cov_147_430823_316

5. Citrate synthase, EC 2.3.3.1, 2.3.3.16, 2.3.3.3
   Acetyl-CoA + H2O + Oxaloacetate => Citrate + CoA + H+  (cytosol)
   Genes: NODE_1_length_1542392_cov_147_430823_314

6. Aconitate hydratase, EC 4.2.1.3
   Citrate <=> Isocitrate  (cytosol)
   Genes: NODE_1_length_1542392_cov_147_430823_1305

7. Isocitrate dehydrogenase (NADP), EC 1.1.1.42
   Isocitrate + NADP+ <=> 2-Oxoglutarate + CO2 + NADPH  (cytosol)
   Genes: NODE_1_length_1542392_cov_147_430823_315

8. 2-Oxogluterate dehydrogenase, EC 1.2.1.52, 1.2.4.2, 1.8.1.4, 2.3.1.61
   2-Oxoglutarate + CoA + NAD+ => CO2 + NADH + Succinyl-CoA  (cytosol)
   Genes: NODE_1_length_1542392_cov_147_430823_918 and NODE_2_length_1413223_cov_135_813849_384 and NODE_2_length_1413223_cov_135_813849_385

9. 2 oxoglutarate decarboxylase, EC 4.1.1.71
   2-Oxoglutarate + H+ => CO2 + Succinic semialdehyde  (cytosol)
   Genes: NODE_1_length_1542392_cov_147_430823_47

10. Succinate dehydrogenase, EC 1.3.5.1
   FADH2 + Fumarate => FAD + Succinate  (cytosol)
   Genes: NODE_1_length_1542392_cov_147_430823_391 and NODE_1_length_1542392_cov_147_430823_392 and NODE_1_length_1542392_cov_147_430823_393

Genes: NODE_1_length_1542392_cov_147_430823_1305, NODE_1_length_1542392_cov_147_430823_918, NODE_2_length_1413223_cov_135_813849_384, NODE_2_length_1413223_cov_135_813849_385, NODE_1_length_1542392_cov_147_430823_314, NODE_2_length_1413223_cov_135_813849_839, NODE_1_length_1542392_cov_147_430823_315, NODE_1_length_1542392_cov_147_430823_316, NODE_1_length_1542392_cov_147_430823_47, NODE_1_length_1542392_cov_147_430823_391, NODE_1_length_1542392_cov_147_430823_392, NODE_1_length_1542392_cov_147_430823_393, NODE_1_length_1542392_cov_147_430823_1052, NODE_1_length_1542392_cov_147_430823_1053